A KEGG organism pathway
Organism: Gluconobacter frateurii (Prokaryotes > Bacteria > Alphaproteobacteria > Gluconobacter)
Projected from a reference pathway through KEGG orthologs, so not all of it need apply to this organism.

Reaction sequence 1:
1. ADP => dADP. dADP + Thioredoxin disulfide + H2O <=> Thioredoxin + ADP (R02017, EC 1.17.4.1). Catalysed by ribonucleoside-diphosphate reductase alpha chain: MKW11_06000, MKW11_10310; ribonucleoside-diphosphate reductase beta chain: MKW11_10320.
2. dADP <=> dATP. ATP + dADP <=> ADP + dATP (R01137, EC 2.7.4.6). Catalysed by nucleoside-diphosphate kinase: ndk (MKW11_10010).
3. New starting compound: GDP => dGDP. dGDP + Thioredoxin disulfide + H2O <=> GDP + Thioredoxin (R02019, EC 1.17.4.1). Catalysed by ribonucleoside-diphosphate reductase alpha chain: MKW11_06000, MKW11_10310; ribonucleoside-diphosphate reductase beta chain: MKW11_10320.
4. dGDP <=> dGTP. ATP + dGDP <=> ADP + dGTP (R01857, EC 2.7.4.6). Catalysed by nucleoside-diphosphate kinase: ndk.
5. New starting compound: CDP => dCDP. dCDP + Thioredoxin disulfide + H2O <=> Thioredoxin + CDP (R02024, EC 1.17.4.1). Catalysed by ribonucleoside-diphosphate reductase alpha chain: MKW11_06000, MKW11_10310; ribonucleoside-diphosphate reductase beta chain: MKW11_10320.
6. dCDP <=> dCTP. ATP + dCDP <=> ADP + dCTP (R02326, EC 2.7.4.6). Catalysed by nucleoside-diphosphate kinase: ndk.
7. New starting compound: UDP <=> dUDP. dUDP + Thioredoxin disulfide + H2O <=> Thioredoxin + UDP (R02018, EC 1.17.4.1). Catalysed by ribonucleoside-diphosphate reductase alpha chain: MKW11_06000, MKW11_10310; ribonucleoside-diphosphate reductase beta chain: MKW11_10320.
8. dUDP <=> dUTP. ATP + dUDP <=> ADP + dUTP (R02331, EC 2.7.4.6). Catalysed by nucleoside-diphosphate kinase: ndk.

Reaction sequence 2:
1. UDP <=> dUDP. Reaction R02018 (MKW11_06000, MKW11_10310, MKW11_10320), as in step 7 of reaction sequence 1.
2. dUDP <=> dUTP. Reaction R02331 (ndk), as in step 8 of reaction sequence 1.
3. dUTP => dUMP. dUTP + H2O <=> dUMP + Diphosphate (R02100, EC 3.6.1.23). Catalysed by dUTP diphosphatase: dut (MKW11_15220).
4. dUMP => dTMP. 5,10-Methylenetetrahydrofolate + dUMP + NADPH + H+ <=> Tetrahydrofolate + dTMP + NADP+ (R06613, EC 2.1.1.148). Catalysed by thymidylate synthase (FAD): thyX (MKW11_03000).
5. dTMP => dTDP. ATP + dTMP <=> ADP + dTDP (R02094, EC 2.7.4.9). Catalysed by dTMP kinase: tmk (MKW11_00105).
6. dTDP <=> dTTP. ATP + dTDP <=> ADP + dTTP (R02093, EC 2.7.4.6). Catalysed by nucleoside-diphosphate kinase: ndk.

Reaction sequence 3:
1. IMP => Xanthosine 5'-phosphate. IMP + NAD+ + H2O <=> Xanthosine 5'-phosphate + NADH + H+ (R01130, EC 1.1.1.205). Catalysed by IMP dehydrogenase: guaB (MKW11_14285).
2. Xanthosine 5'-phosphate => GMP. ATP + Xanthosine 5'-phosphate + Ammonia <=> AMP + Diphosphate + GMP (R01230, EC 6.3.5.2). Catalysed by GMP synthase (glutamine-hydrolysing): guaA (MKW11_10105). Alternatively: ATP + Xanthosine 5'-phosphate + L-Glutamine + H2O <=> AMP + Diphosphate + GMP + L-Glutamate (R01231, EC 6.3.5.2). Catalysed by GMP synthase (glutamine-hydrolysing): guaA.
3. GMP <=> GDP. ATP + GMP <=> ADP + GDP (R00332, EC 2.7.4.8). Catalysed by guanylate kinase: gmk (MKW11_05325).
4. GDP <=> GTP. ATP + GDP <=> ADP + GTP (R00330, EC 2.7.4.6). Catalysed by nucleoside-diphosphate kinase: ndk.

Reaction sequence 4:
1. UMP <=> UDP. ATP + UMP <=> ADP + UDP (R00158, EC 2.7.4.22). Catalysed by uridylate kinase: pyrH (MKW11_09090).
2. UDP <=> UTP. ATP + UDP <=> ADP + UTP (R00156, EC 2.7.4.6). Catalysed by nucleoside-diphosphate kinase: ndk.
3. UTP => CTP. ATP + UTP + Ammonia <=> ADP + Orthophosphate + CTP (R00571, EC 6.3.4.2). Catalysed by CTP synthase: MKW11_14370. Alternatively: ATP + UTP + L-Glutamine + H2O <=> ADP + Orthophosphate + CTP + L-Glutamate (R00573, EC 6.3.4.2). Catalysed by CTP synthase: MKW11_14370.
4. CTP <=> CDP. ATP + CDP <=> ADP + CTP (R00570, EC 2.7.4.6). Catalysed by nucleoside-diphosphate kinase: ndk.

Reaction sequence 5:
1. IMP => N6-(1,2-Dicarboxyethyl)-AMP. GTP + IMP + L-Aspartate <=> GDP + Orthophosphate + N6-(1,2-Dicarboxyethyl)-AMP (R01135, EC 6.3.4.4). Catalysed by adenylosuccinate synthase: MKW11_02860.
2. N6-(1,2-Dicarboxyethyl)-AMP => AMP. N6-(1,2-Dicarboxyethyl)-AMP <=> Fumarate + AMP (R01083, EC 4.3.2.2). Catalysed by adenylosuccinate lyase: purB (MKW11_14460).
3. AMP <=> ADP. ATP + AMP <=> 2 ADP (R00127, EC 2.7.4.3). Catalysed by adenylate kinase: MKW11_01945.
4. ADP <=> ATP. ATP + NDP <=> ADP + Nucleoside triphosphate (R00331, EC 2.7.4.6). Catalysed by nucleoside-diphosphate kinase: ndk.

Reaction sequence 6 (genes listed for only part of it):
1. GMP => Guanosine. Reaction R01227. No gene is listed for this step.
2. Guanosine <=> Guanine. Guanosine + Orthophosphate <=> Guanine + alpha-D-Ribose 1-phosphate (R02147, EC 2.4.2.1). Catalysed by purine-nucleoside/S-methyl-5'-thioadenosine phosphorylase / adenosine deaminase: pgeF (MKW11_06125).
3. Guanine => Xanthine. Guanine + H2O <=> Xanthine + Ammonia (R01676, EC 3.5.4.3). Catalysed by guanine deaminase: guaD (MKW11_04865), MKW11_13385.
4. Xanthine => Urate. Xanthine + NAD+ + H2O <=> Urate + NADH + H+ (R02103, EC 1.17.1.4). Catalysed by xanthine dehydrogenase YagR molybdenum-binding subunit: MKW11_11020; xanthine dehydrogenase YagS FAD-binding subunit: MKW11_11025; xanthine dehydrogenase small subunit: xdhA (MKW11_07125); xanthine dehydrogenase large subunit: xdhB (MKW11_07130); xanthine dehydrogenase YagT iron-sulfur-binding subunit: MKW11_11030.

Further reactions:
- Adenosine => Inosine. Adenosine + H2O <=> Inosine + Ammonia (R01560, EC 3.5.4.4). Catalysed by adenosine deaminase: MKW11_02930; purine-nucleoside/S-methyl-5'-thioadenosine phosphorylase / adenosine deaminase: pgeF.
- Inosine <=> Hypoxanthine. Inosine + Orthophosphate <=> Hypoxanthine + alpha-D-Ribose 1-phosphate (R01863, EC 2.4.2.1). Catalysed by purine-nucleoside/S-methyl-5'-thioadenosine phosphorylase / adenosine deaminase: pgeF.
- Hypoxanthine => Xanthine. Hypoxanthine + NAD+ + H2O <=> Xanthine + NADH + H+ (R01768, EC 1.17.1.4). Catalysed by xanthine dehydrogenase YagR molybdenum-binding subunit: MKW11_11020; xanthine dehydrogenase YagS FAD-binding subunit: MKW11_11025; xanthine dehydrogenase small subunit: xdhA; xanthine dehydrogenase large subunit: xdhB; xanthine dehydrogenase YagT iron-sulfur-binding subunit: MKW11_11030.
- Adenine <=> AMP. AMP + Diphosphate <=> Adenine + 5-Phospho-alpha-D-ribose 1-diphosphate (R00190, EC 2.4.2.7). Catalysed by adenine phosphoribosyltransferase: MKW11_04495.
- Adenine => Hypoxanthine. Adenine + H2O <=> Hypoxanthine + Ammonia (R01244, EC 3.5.4.2). Catalysed by adenine deaminase: MKW11_07800, ade (MKW11_08840), MKW11_14085; adenine deaminase: add (MKW11_03540), add (MKW11_07575).
- dGTP => Deoxyguanosine. dGTP + H2O <=> Deoxyguanosine + Triphosphate (R01856, EC 3.1.5.1). Catalysed by dGTPase: MKW11_09535.
- Guanine => GMP. GMP + Diphosphate <=> Guanine + 5-Phospho-alpha-D-ribose 1-diphosphate (R01229, EC 2.4.2.22). Catalysed by xanthine phosphoribosyltransferase: gpt (MKW11_00930).
- dGMP <=> dGDP. ATP + dGMP <=> ADP + dGDP (R02090, EC 2.7.4.8). Catalysed by guanylate kinase: gmk.
- Cytosine => Uracil. Cytosine + H2O <=> Uracil + Ammonia (R00974, EC 3.5.4.1). Catalysed by cytosine/creatinine deaminase: MKW11_13855.
- Uracil => UMP. UMP + Diphosphate <=> Uracil + 5-Phospho-alpha-D-ribose 1-diphosphate (R00966, EC 2.4.2.9). Catalysed by uracil phosphoribosyltransferase: upp (MKW11_01780).
- CMP <=> CDP. ATP + CMP <=> ADP + CDP (R00512, EC 2.7.4.25). Catalysed by CMP/dCMP kinase: cmk (MKW11_07515).
- Cytidine => Uridine. Cytidine + H2O <=> Uridine + Ammonia (R01878, EC 3.5.4.5). Catalysed by cytidine deaminase: MKW11_10075.
- dUMP => dUDP. ATP + dUMP <=> ADP + dUDP (R02098, EC 2.7.4.9). Catalysed by dTMP kinase: tmk.
- Deoxyuridine => dUMP. ATP + Deoxyuridine <=> ADP + dUMP (R02099, EC 2.7.1.21). Catalysed by thymidine kinase: MKW11_01415.
- dCMP <=> dCDP. ATP + dCMP <=> ADP + dCDP (R01665, EC 2.7.4.25). Catalysed by CMP/dCMP kinase: cmk.
- Deoxycytidine => Deoxyuridine. Deoxycytidine + H2O <=> Deoxyuridine + Ammonia (R02485, EC 3.5.4.5). Catalysed by cytidine deaminase: MKW11_10075.
- dCTP => dUTP. dCTP + H2O <=> dUTP + Ammonia (R02325, EC 3.5.4.13). Catalysed by dCTP deaminase: dcd (MKW11_04585).
- Thymidine => dTMP. ATP + Thymidine <=> ADP + dTMP (R01567, EC 2.7.1.21). Catalysed by thymidine kinase: MKW11_01415.
- dTTP => dTMP. dTTP + H2O <=> dTMP + Diphosphate (R11323, EC 3.6.1.9). Catalysed by nucleoside triphosphate diphosphatase: mazG (MKW11_02885).
- Adenosine <=> Adenine. Adenosine + Orthophosphate <=> Adenine + alpha-D-Ribose 1-phosphate (R01561, EC 2.4.2.1). Catalysed by purine-nucleoside/S-methyl-5'-thioadenosine phosphorylase / adenosine deaminase: pgeF.
- Xanthine => Xanthosine 5'-phosphate. Xanthosine 5'-phosphate + Diphosphate <=> Xanthine + 5-Phospho-alpha-D-ribose 1-diphosphate (R02142, EC 2.4.2.22). Catalysed by xanthine phosphoribosyltransferase: gpt.
- ATP => AMP. ATP + H2O <=> AMP + Diphosphate (R00087, EC 3.6.1.9). Catalysed by nucleoside triphosphate diphosphatase: mazG.
- GTP => GMP. GTP + H2O <=> GMP + Diphosphate (R00426, EC 3.6.1.9). Catalysed by nucleoside triphosphate diphosphatase: mazG.
- UTP => UMP. UTP + H2O <=> UMP + Diphosphate (R00662, EC 3.6.1.9). Catalysed by nucleoside triphosphate diphosphatase: mazG.
- CTP => CMP. CTP + H2O <=> CMP + Diphosphate (R00515, EC 3.6.1.9). Catalysed by nucleoside triphosphate diphosphatase: mazG.
- XTP => Xanthosine 5'-phosphate. XTP + H2O <=> Xanthosine 5'-phosphate + Diphosphate (R02720, EC 3.6.1.66). Catalysed by XTP/dITP diphosphohydrolase: rdgB (MKW11_06700).
- dIDP <=> dITP. ATP + dIDP <=> ADP + dITP (R03530, EC 2.7.4.6). Catalysed by nucleoside-diphosphate kinase: ndk.
- dITP => 2'-Deoxyinosine 5'-phosphate. dITP + H2O <=> 2'-Deoxyinosine 5'-phosphate + Diphosphate (R03531, EC 3.6.1.66). Catalysed by XTP/dITP diphosphohydrolase: rdgB.
- IDP <=> ITP. ATP + IDP <=> ADP + ITP (R00722, EC 2.7.4.6). Catalysed by nucleoside-diphosphate kinase: ndk.
- dAMP <=> dADP. ATP + dAMP <=> ADP + dADP (R01547, EC 2.7.4.3). Catalysed by adenylate kinase: MKW11_01945.
- Deoxyadenosine => Deoxyinosine. Deoxyadenosine + H2O <=> Deoxyinosine + Ammonia (R02556, EC 3.5.4.4). Catalysed by adenosine deaminase: MKW11_02930.

Name of this pathway: Nucleotide metabolism - Gluconobacter frateurii
KEGG pathway gfa01232
Class: Pathway map

Modules complete in this genome:
- Adenine ribonucleotide biosynthesis, IMP => ADP,ATP (M00049)
- Guanine ribonucleotide biosynthesis, IMP => GDP,GTP (M00050)
- Pyrimidine ribonucleotide biosynthesis, UMP => UDP/UTP,CDP/CTP (M00052)
- Deoxyribonucleotide biosynthesis, ADP/GDP/CDP/UDP => dATP/dGTP/dCTP/dUTP (M00053)
- Pyrimidine deoxyribonucleotide biosynthesis, UDP => dTTP (M00938)
